# Cardiolipin Biosynthesis CL(a-15:0/i-16:0/i-16:0/18:0) (SMP0514228)

Organism: Mus musculus
Category: Metabolite Pathway / Metabolic

## Summary
Cardiolipin (CL) is an important component of the inner mitochondrial membrane where it constitutes about 20% of the total lipid composition. It is essential for the optimal function of numerous enzymes that are involved in mitochondrial energy metabolism (Wikipedia). Cardiolipin biosynthesis occurs mainly in the mitochondria, but there also exists an alternative synthesis route for CDP-diacylglycerol that takes place in the endoplasmic reticulum. This second route may supplement this pathway. All membrane-localized enzymes are coloured dark green in the image. First, dihydroxyacetone phosphate (or glycerone phosphate) from glycolysis is used by the cytosolic enzyme glycerol-3-phosphate dehydrogenase [NAD(+)] to synthesize sn-glycerol 3-phosphate. Second, the mitochondrial outer membrane enzyme glycerol-3-phosphate acyltransferase esterifies an acyl-group to the sn-1 position of sn-glycerol 3-phosphate to form 1-acyl-sn-glycerol 3-phosphate (lysophosphatidic acid or LPA). Third, the enzyme 1-acyl-sn-glycerol-3-phosphate acyltransferase converts LPA into phosphatidic acid (PA or 1,2-diacyl-sn-glycerol 3-phosphate) by esterifying an acyl-group to the sn-2 position of the glycerol backbone. PA is then transferred to the inner mitochondrial membrane to continue cardiolipin synthesis. Fourth, magnesium-dependent phosphatidate cytidylyltransferase catalyzes the conversion of PA into CDP-diacylglycerol. Fifth, CDP-diacylglycerol--glycerol-3-phosphate 3-phosphatidyltransferase synthesizes phosphatidylglycerophosphate (PGP). Sixth, phosphatidylglycerophosphatase and protein-tyrosine phosphatase dephosphorylates PGP to form phosphatidylglycerol (PG). Last, cardiolipin synthase catalyzes the synthesis of cardiolipin by transferring a phosphatidyl group from a second CDP-diacylglycerol to PG. It requires a divalent metal cation cofactor.

## Reactions among these elements
1. Dihydroxyacetone phosphate + NADH => Glycerol 3-phosphate + NAD; catalysed by Glycerol-3-phosphate dehydrogenase [NAD(+)], cytoplasmic (Gpd1)

## Proteins
Glycerol-3-phosphate dehydrogenase [NAD(+)], cytoplasmic (Gpd1, P13707); Glycerol-3-phosphate dehydrogenase [NAD(+)], cytoplasmic (Gpd1, Q5DTS5); 1-Acyl-sn-glycerol-3-phosphate acyltransferase epsilon (Agpat5, Q9D1E8); 1-acyl-sn-glycerol-3-phosphate acyltransferase epsilon (Agpat5, Q8CGN6); Phosphatidate cytidylyltransferase 2 (Cds2, Q99L43); Phosphatidate cytidylyltransferase 2 (Cds2, Q6NSU1); CDP-diacylglycerol--glycerol-3-phosphate 3-phosphatidyltransferase, mitochondrial (Pgs1, Q8BHF7); CDP-diacylglycerol--glycerol-3-phosphate 3-phosphatidyltransferase, mitochondrial (Pgs1, Q8R4R7); Phosphatidylglycerophosphatase and protein-tyrosine phosphatase 1 (Ptpmt1, Q66GT5); Phosphatidylglycerophosphatase and protein-tyrosine phosphatase 1 (Ptpmt1, Q9D622); Glycerol-3-phosphate acyltransferase; Cardiolipin synthase

## Genes in the diagram
Gpam, Crls1

## Metabolites
Anteisopentadecanoyl-CoA; CDP-DG(a-15:0/i-16:0); Coenzyme A; Cytidine monophosphate; Cytidine triphosphate; Dihydroxyacetone phosphate; Glycerol 3-phosphate; Hydrogen Ion; Isohexadecanoyl-CoA; NAD; NADH; PG(16:0/16:0); Phosphate; Pyrophosphate; Water

## References
PMID 3027100, PMID 3755721, PMID 3015943, PMID 1721057, PMID 16682971, PMID 16141072